AGORA2 Streptococcus agalactiae GB00115: Reactions with no subsystem
Organism: Streptococcus agalactiae GB00115
14 reactions and 17 genes.

- ADP [cytosol] + 4 proton [extracellular space] + hydrogenphosphate [cytosol] → ATP [cytosol] + Water [cytosol] + 3 proton [cytosol]. ATP synthase (four protons for one ATP) (EC 3.6.3.14), encoded by SAG0312_RS114010 and unknown gene and SAG0312_RS114005 and unknown genes and SAG0312_RS114015 and SAG0312_RS114000 and SAG0312_RS114020. MetaNetX MNXR81785.
- 2 proton [cytosol] + 0.5 O2 [cytosol] + Ubiquinol-8 [cytosol] → Water [cytosol] + 2 proton [extracellular space] + Ubiquinone-8 [cytosol]. cytochrome oxidase bd (ubiquinol-8: 2 protons) (EC 1.10.3.14), encoded by 1154903.3.1044.peg or 1154903.3.1045.peg. MetaNetX MNXR55178.
- proton + Nicotinamide adenine dinucleotide - reduced + Riboflavin → Nicotinamide adenine dinucleotide + Reduced riboflavin in the cytosol. flavin reductase (NAD) (EC 1.5.1.36, 1.5.1.41), encoded by SAG0312_RS116045. MetaNetX MNXR82867.
- Reduced ferredoxin + Nicotinamide adenine dinucleotide phosphate ⇌ Oxidized ferredoxin + proton + Nicotinamide adenine dinucleotide phosphate - reduced in the cytosol. ferredoxin oxidoreductase (EC 1.18.1.2), encoded by WP_001044158.1. MetaNetX MNXR2293.
- Hydrogen [cytosol] + 2 proton [cytosol] + Ubiquinone-8 [cytosol] → 2 proton [extracellular space] + Ubiquinol-8 [cytosol]. hydrogenase (ubiquinone-8: 2 protons) (EC 1.12.99.6), encoded by unknown genes and (WP_000151500.1 or SAG0312_RS114900) and unknown genes. MetaNetX MNXR69266.
- proton + Nicotinamide adenine dinucleotide - reduced + Ubiquinone-8 → Nicotinamide adenine dinucleotide + Ubiquinol-8 in the cytosol. NADH dehydrogenase (ubiquinone-8 ) (EC 1.6.5.3), encoded by QOR44_RS02615 [WP_000367664.1] or SAG0312_RS114895 or QOR44_RS08480 [WP_000659003.1] or SAG0312_RS114515. MetaNetX MNXR83430.
- 4.5 proton [cytosol] + Nicotinamide adenine dinucleotide - reduced [cytosol] + Ubiquinone-8 [cytosol] → 3.5 proton [extracellular space] + Nicotinamide adenine dinucleotide [cytosol] + Ubiquinol-8 [cytosol]. NADH dehydrogenase (ubiquinone-8 & 3.5 protons) (EC 1.6.5.3), encoded by nox [WP_000036813.1]. MetaNetX MNXR83431.
- 2-Demethylmenaquinone 8 [cytosol] + 3.8 proton [cytosol] + Nicotinamide adenine dinucleotide - reduced [cytosol] → 2-Demethylmenaquinol 8 [cytosol] + 2.8 proton [extracellular space] + Nicotinamide adenine dinucleotide [cytosol]. NADH dehydrogenase (demethylmenaquinone-8 & 2.8 protons) (EC 1.6.5.3), encoded by nox [WP_000036813.1]. MetaNetX MNXR69517.
- 2-Demethylmenaquinone 8 + proton + Nicotinamide adenine dinucleotide - reduced → 2-Demethylmenaquinol 8 + Nicotinamide adenine dinucleotide in the cytosol. NADH dehydrogenase (demethylmenaquinone-8 & 0 protons) (EC 1.6.5.3), encoded by QOR44_RS08480 [WP_000659003.1] or SAG0312_RS114515 or QOR44_RS02615 [WP_000367664.1] or SAG0312_RS114895. MetaNetX MNXR26765.
- Glycerol 3-phosphate + Chinone ⇌ Dihydroxyacetone phosphate + Hydroquinone in the cytosol. sn-glycerol 3-phosphate:quinone oxidoreductase, encoded by WP_000166107.1.
- 2 proton [cytosol] + Menaquinol 8 [cytosol] + 0.5 O2 [cytosol] → Water [cytosol] + 2 proton [extracellular space] + Menaquinone 8 [cytosol]. cytochrome oxidase bd (menaquinol-8: 2 protons) (EC 1.10.3.12), encoded by 1154903.3.1044.peg or 1154903.3.1045.peg. MetaNetX MNXR68616.
- proton + Menaquinone 8 + Nicotinamide adenine dinucleotide - reduced → Menaquinol 8 + Nicotinamide adenine dinucleotide in the cytosol. NADH dehydrogenase (menaquinone-8 & 0 protons) (EC 1.6.5.3), encoded by QOR44_RS02615 [WP_000367664.1] or SAG0312_RS114895 or QOR44_RS08480 [WP_000659003.1] or SAG0312_RS114515. MetaNetX MNXR83428.
- 3 proton [cytosol] + Menaquinone 8 [cytosol] + Nicotinamide adenine dinucleotide - reduced [cytosol] → 2 proton [extracellular space] + Menaquinol 8 [cytosol] + Nicotinamide adenine dinucleotide [cytosol]. NADH dehydrogenase (menaquinone-8 & 2 protons) (EC 1.6.5.3), encoded by nox [WP_000036813.1]. MetaNetX MNXR69516.
- 0.0079397 10-Formyltetrahydrofolate + 0.0079397 2-Demethylmenaquinone 8 + 0.0079397 5-Methyltetrahydrofolate + 0.0079397 acyl carrier protein + 0.0018061 Peptidoglycan polymer (n subunits) + 0.0079397 Adenosylcobalamin + 0.0018061 Anteisoheptadecanoyllipoteichoic acid (n=24), linked, unsubstituted + 0.0018061 Anteisoheptadecanoyllipoteichoic acid (n=24), linked, N-acetyl-D-glucosamine + 0.0018061 Anteisoheptadecanoyllipoteichoic acid (n=24), linked, D-alanine substituted + 0.0018061 Anteisoheptadecanoyllipoteichoic acid (n=24), linked, glucose substituted + 0.26756 L-alanine + 0.0079397 S-Adenosyl-L-methionine + 0.1934 L-arginine + 0.14833 L-asparagine + 0.14833 L-aspartate + 41.2914 ATP + 0.0079397 calcium(2+) + 0.0079397 Chloride + 0.0085871 cardiolipin (tetraoctadecanoyl, n-C18:0) + 0.0085871 cardiolipin (14-methyl-hexadecanoyl, anteiso-C17) + 0.0085871 cardiolipin (15-methyl-hexadecanoyl, iso-C17) + 0.0079397 Coenzyme A + 0.0079397 Co2+ + 0.026124 CTP + 0.0079397 Cu2+ + 0.056954 L-cysteine + 0.01739 dATP + 0.0094877 dCTP + 0.0094877 dGTP + DNA replication + 0.01739 dTTP + 0.0079397 Flavin adenine dinucleotide oxidized + 0.0079397 Fe2+ + 0.0079397 Fe3+ + 0.261 L-glutamine + 0.261 L-glutamate + 0.40933 Glycine + 0.0018061 glycerol teichoic acid (n=45), linked, unsubstituted + 0.0018061 glycerol teichoic acid (n=45), linked, D-ala substituted + 0.0018061 glycerol teichoic acid (n=45), linked, glucose substituted + 0.0079397 Reduced glutathione + 0.042403 GTP + 41.257 proton + 0.081948 L-histidine + 0.0018061 Isoheptadecanoyllipoteichoic acid (n=24), linked, unsubstituted + 0.0018061 Isoheptadecanoyllipoteichoic acid (n=24), linked, N-acetyl-D-glucosamine + 0.0018061 Isoheptadecanoyllipoteichoic acid (n=24), linked, D-alanine substituted + 0.0018061 Isoheptadecanoyllipoteichoic acid (n=24), linked, glucose substituted + 0.27043 L-isoleucine + 0.0079397 potassium + 0.34746 L-leucine + 0.3237 L-lysine + 0.1135 L-methionine + 0.0079397 magnesium + 0.0079397 Mn2+ + 0.0079397 Menaquinone 8 + 0.0079397 Nicotinamide adenine dinucleotide + 0.0079397 Nicotinamide adenine dinucleotide phosphate + 0.0085871 phosphatidylethanolamine (dioctadecanoyl, n-C18:0) + 0.0085871 Phosphatidylethanolamine (14-methyl-hexadecanoyl, anteiso-C17) + 0.0085871 Phosphatidylethanolamine (15-methyl-hexadecanoyl, iso-C17) + 0.0085871 Phosphatidylglycerol (dioctadecanoyl, n-C18:0) + 0.0085871 Phosphatidylglycerol (14-methyl-hexadecanoyl, anteiso-C17) + 0.0085871 Phosphatidylglycerol (15-methyl-hexadecanoyl, iso-C17) + 0.17619 L-phenylalanine + 0.0079397 Protoheme + 0.16103 L-proline + Protein biosynthesis + 0.0079397 Putrescine + 0.0079397 Pyridoxal 5-phosphate + 0.0079397 Ubiquinone-8 + 0.0079397 Riboflavin + RNA transcription + 0.21675 L-serine + 0.0079397 Siroheme + 0.0079397 sulfate + 0.0079397 Spermidine + 0.0018061 Stearoyllipoteichoic acid (n=24), linked, unsubstituted + 0.0018061 Stearoyllipoteichoic acid (n=24), linked, N-acetyl-D-glucosamine + 0.0018061 Stearoyllipoteichoic acid (n=24), linked, D-alanine substituted + 0.0018061 Stearoyllipoteichoic acid (n=24), linked, glucose substituted + 0.0018061 minor teichoic acid (acetylgalactosamine glucose phosphate, n=30) + 0.0079397 5,6,7,8-Tetrahydrofolate + 0.0079397 Thiamine diphosphate + 0.18684 L-threonine + 0.054496 L-tryptophan + 0.11104 L-tyrosine + 0.0018061 Undecaprenyl diphosphate + 0.028225 UTP + 0.30772 L-valine + 0.0079397 Zinc → 0.0072242 Peptidoglycan polymer (n-1 subunits) + 41.257 ADP + 0.0079397 apoprotein + Produced biomass + 0.0079397 Cobinamide + 0.0079397 5,6-Dimethylbenzimidazole + 45.354 Water + 41.2491 hydrogenphosphate + 0.1849 Diphosphate in the cytosol. bio1, no gene assigned.

Genes: SAG0312_RS114010, SAG0312_RS114005, SAG0312_RS114015, SAG0312_RS114000, SAG0312_RS114020, 1154903.3.1044.peg, 1154903.3.1045.peg, SAG0312_RS116045, WP_001044158.1, WP_000151500.1, SAG0312_RS114900, QOR44_RS02615, SAG0312_RS114895, QOR44_RS08480, SAG0312_RS114515, nox, WP_000166107.1